SRR9220176.asm1 (Gibbons-Lab/2021_microbiome_course_data): Aromatic Compound degradation
Organism: an organism or community that the file does not name
4 reactions and 1 gene.
The model file names no subsystems; reactions are grouped by the subsystem or pathway that their identifiers have in BiGG, VMH, KEGG or MetaCyc, so a group may be only a fragment of its pathway.

1. Benzoylsuccinyl-CoA thiolase
   Coenzyme A + 4 H+ + O-Succinylbenzoyl-CoA ⇌ Benzoyl-CoA + Succinyl-CoA  (cytosol)

2. Succinyl:benzoate CoA transferase
   Benzoate + 4 H+ + Succinyl-CoA ⇌ Benzoyl-CoA + Succinate  (cytosol)

3. Benzyl alcohol dehydrogenase, EC 1.1.1.1, 1.1.1.21, 1.1.1.90
   Benzyl alcohol + Nicotinamide adenine dinucleotide ⇌ Benzaldehyde + H+ + Nicotinamide adenine dinucleotide - reduced  (cytosol)
   Genes: k141_367_28

4. Benzaldehyde dehydrogenase, EC 1.2.1.28, 1.2.1.29
   Benzaldehyde + H2O + Nicotinamide adenine dinucleotide ⇌ Benzoate + 2 H+ + Nicotinamide adenine dinucleotide - reduced  (cytosol)